gapseq_com (YunliEricHsieh/IMIC): platensimycin biosynthesis
Organism: an organism or community that the file does not name
40 reactions and 49 genes.
The model file names no subsystems; reactions are grouped by the subsystem or pathway that their identifiers have in BiGG, VMH, KEGG or MetaCyc, so a group may be only a fragment of its pathway.

1. ATP:L-aspartate 4-phosphotransferase
   L-Aspartate-c0 + ATP-c0 -> 4-Phospho-L-aspartate-c0 + ADP-c0  (c 8)
   Genes: HLX50_20500

2. ATP:L-aspartate 4-phosphotransferase
   4-Phospho-L-aspartate-c0 + ADP-c0 -> L-Aspartate-c0 + ATP-c0  (c 8)
   Genes: HLX50_01315 or HLX50_08790 or HLX50_21035

3. L-Aspartate-4-semialdehyde:NADP+ oxidoreductase (phosphorylating)
   H+-c0 + 4-Phospho-L-aspartate-c0 + NADPH-c0 -> L-Aspartate4-semialdehyde-c0 + NADP-c0 + Phosphate-c0  (c 8)

4. L-Aspartate-4-semialdehyde:NADP+ oxidoreductase (phosphorylating)
   L-Aspartate4-semialdehyde-c0 + NADP-c0 + Phosphate-c0 -> H+-c0 + 4-Phospho-L-aspartate-c0 + NADPH-c0  (c 8)
   Genes: HLX50_12040

5. R05506
   H+-c0 + Acetyl-CoA-c0 + Benzoyl-CoA-c0 -> CoA-c0 + Benzoyl acetyl-CoA-c0  (c 8)
   Genes: HLX50_04270 or HLX50_22380

6. acetyl-CoA C-acyltransferase, putative / 3-ketoacyl-CoA thiolase, putative
   3alpha,7alpha-Dihydroxy-5beta-24-oxocholestanoyl-CoA-c0 + CoA-c0 -> Propionyl-CoA-c0 + Chenodeoxyglycocholoyl-CoA-c0  (c 8)
   Genes: HLX50_08530 or HLX50_11260 or HLX50_17800

7. acetyl-CoA:propanoyl-CoA 2-C-acetyltransferase
   Acetyl-CoA-c0 + Propionyl-CoA-c0 -> 2-Methylacetoacetyl-CoA-c0 + CoA-c0  (c 8)
   Genes: HLX50_08465 or HLX50_19205

8. acetyl-CoA:propanoyl-CoA 2-C-acetyltransferase
   2-Methylacetoacetyl-CoA-c0 + CoA-c0 -> Acetyl-CoA-c0 + Propionyl-CoA-c0  (c 8)
   Genes: HLX50_07360

9. butanoyl-CoA:acetyl-CoA C-butanoyltransferase
   Acetyl-CoA-c0 + Butyryl-CoA-c0 -> 3-Oxohexanoyl-CoA-c0 + CoA-c0  (c 8)
   Genes: HLX50_02140 or HLX50_04245 or HLX50_07185 or HLX50_08315 or HLX50_16200

10. butanoyl-CoA:acetyl-CoA C-butanoyltransferase
   3-Oxohexanoyl-CoA-c0 + CoA-c0 -> Acetyl-CoA-c0 + Butyryl-CoA-c0  (c 8)
   Genes: HLX50_04830

11. Octanoyl-CoA:acetyl-CoA C-acyltransferase
   Octanoyl-CoA-c0 + Acetyl-CoA-c0 -> 3-Oxodecanoyl-CoA-c0 + CoA-c0  (c 8)
   Genes: HLX50_02015 or HLX50_07825 or HLX50_08110 or HLX50_14995 or HLX50_23655

12. Octanoyl-CoA:acetyl-CoA C-acyltransferase
   3-Oxodecanoyl-CoA-c0 + CoA-c0 -> Octanoyl-CoA-c0 + Acetyl-CoA-c0  (c 8)
   Genes: HLX50_05355 or HLX50_09775 or HLX50_10420 or HLX50_18945 or HLX50_19225

13. myristoyl-CoA:acetylCoA C-myristoyltransferase
   Acetyl-CoA-c0 + Myristoyl-CoA-c0 -> 3-Oxopalmitoyl-CoA-c0 + CoA-c0  (c 8)
   Genes: HLX50_21085

14. myristoyl-CoA:acetylCoA C-myristoyltransferase
   3-Oxopalmitoyl-CoA-c0 + CoA-c0 -> Acetyl-CoA-c0 + Myristoyl-CoA-c0  (c 8)
   Genes: HLX50_05355 or HLX50_09775 or HLX50_10420 or HLX50_18945 or HLX50_19225

15. Decanoyl-CoA:acetyl-CoA C-acyltransferase
   Decanoyl-CoA-c0 + Acetyl-CoA-c0 -> 3-Oxododecanoyl-CoA-c0 + CoA-c0  (c 8)
   Genes: HLX50_02140 or HLX50_04245 or HLX50_07185 or HLX50_08315 or HLX50_16200

16. Decanoyl-CoA:acetyl-CoA C-acyltransferase
   3-Oxododecanoyl-CoA-c0 + CoA-c0 -> Decanoyl-CoA-c0 + Acetyl-CoA-c0  (c 8)
   Genes: HLX50_12195

17. Hexanoyl-CoA:acetyl-CoA C-acyltransferase
   Hexanoyl-CoA-c0 + Acetyl-CoA-c0 -> 3-Oxooctanoyl-CoA-c0 + CoA-c0  (c 8)
   Genes: HLX50_02140

18. Hexanoyl-CoA:acetyl-CoA C-acyltransferase
   3-Oxooctanoyl-CoA-c0 + CoA-c0 -> Hexanoyl-CoA-c0 + Acetyl-CoA-c0  (c 8)
   Genes: HLX50_07960

19. Acyl-CoA:acetyl-CoA C-acyltransferase
   Acetyl-CoA-c0 + Acyl-CoA-c0 -> CoA-c0 + 3-Oxoacyl-CoA-c0  (c 8)
   Genes: HLX50_11675 and HLX50_11670 and HLX50_22645

20. Acyl-CoA:acetyl-CoA C-acyltransferase
   CoA-c0 + 3-Oxoacyl-CoA-c0 -> Acetyl-CoA-c0 + Acyl-CoA-c0  (c 8)
   Genes: HLX50_00165

21. Lauroyl-CoA:acetyl-CoA C-acyltransferase
   Acetyl-CoA-c0 + Lauroyl-CoA-c0 -> 3-Oxotetradecanoyl-CoA-c0 + CoA-c0  (c 8)
   Genes: HLX50_21920

22. Lauroyl-CoA:acetyl-CoA C-acyltransferase
   3-Oxotetradecanoyl-CoA-c0 + CoA-c0 -> Acetyl-CoA-c0 + Lauroyl-CoA-c0  (c 8)
   Genes: HLX50_10105

23. R07891
   Acetyl-CoA-c0 + OPC6-CoA-c0 -> CoA-c0 + 3-Oxo-OPC8-CoA-c0  (c 8)
   Genes: HLX50_12585

24. R05506
   CoA-c0 + Benzoyl acetyl-CoA-c0 -> H+-c0 + Acetyl-CoA-c0 + Benzoyl-CoA-c0  (c 8)

25. R07895
   Acetyl-CoA-c0 + OPC4-CoA-c0 -> CoA-c0 + 3-Oxo-OPC6-CoA-c0  (c 8)
   Genes: (HLX50_12185 or HLX50_20740) and HLX50_12190

26. 7-methyl-3-oxo-6-octenoyl-CoA:acetyl-CoA C-acyltransferase
   CoA-c0 + 7-Methyl-3-oxo-6-octenoyl-CoA-c0 -> Acetyl-CoA-c0 + 5-Methylhex-4-enoyl-CoA-c0  (c 8)
   Genes: HLX50_07270

27. R07899
   Acetyl-CoA-c0 + (+)-7-Isojasmonic acid CoA-c0 -> CoA-c0 + 3-Oxo-OPC4-CoA-c0  (c 8)
   Genes: HLX50_04980 or HLX50_15330 or HLX50_16180

28. 3-methylcrotonyl-CoA:acetyl-CoA C-acyltransferase
   CoA-c0 + 5-Methyl-3-oxo-4-hexenoyl-CoA-c0 -> H+-c0 + Acetyl-CoA-c0 + Dimethylacryloyl-CoA-c0  (c 8)
   Genes: HLX50_07270

29. R07937
   Acetyl-CoA-c0 + (4Z,7Z,10Z,13Z,16Z,19Z)-Docosahexaenoyl-CoA-c0 -> CoA-c0 + (6Z,9Z,12Z,15Z,18Z,21Z)-3-Oxotetracosahexa-6,9,12,15,18,21-enoyl-CoA-c0  (c 8)
   Genes: HLX50_07270

30. 3-ketoacyl-CoA thiolase
   3-Oxostearoyl-CoA-c0 + CoA-c0 -> H+-c0 + Acetyl-CoA-c0 + Palmitoyl-CoA-c0  (c 8)

31. R07953
   Acetyl-CoA-c0 + (4Z,7Z,10Z,13Z,16Z)-Docosapentaenoyl-CoA-c0 -> CoA-c0 + (6Z,9Z,12Z,15Z,18Z)-3-Oxotetracosapenta-6,9,12,15,18-enoyl-CoA-c0  (c 8)
   Genes: HLX50_07270

32. R07891
   CoA-c0 + 3-Oxo-OPC8-CoA-c0 -> Acetyl-CoA-c0 + OPC6-CoA-c0  (c 8)
   Genes: HLX50_04290

33. 7-methyl-3-oxo-6-octenoyl-CoA:acetyl-CoA C-acyltransferase
   Acetyl-CoA-c0 + 5-Methylhex-4-enoyl-CoA-c0 -> CoA-c0 + 7-Methyl-3-oxo-6-octenoyl-CoA-c0  (c 8)
   Genes: HLX50_04290

34. R07895
   CoA-c0 + 3-Oxo-OPC6-CoA-c0 -> Acetyl-CoA-c0 + OPC4-CoA-c0  (c 8)
   Genes: HLX50_04290

35. 3-methylcrotonyl-CoA:acetyl-CoA C-acyltransferase
   H+-c0 + Acetyl-CoA-c0 + Dimethylacryloyl-CoA-c0 -> CoA-c0 + 5-Methyl-3-oxo-4-hexenoyl-CoA-c0  (c 8)
   Genes: HLX50_04290

36. R07899
   CoA-c0 + 3-Oxo-OPC4-CoA-c0 -> Acetyl-CoA-c0 + (+)-7-Isojasmonic acid CoA-c0  (c 8)
   Genes: HLX50_04290

37. R07937
   CoA-c0 + (6Z,9Z,12Z,15Z,18Z,21Z)-3-Oxotetracosahexa-6,9,12,15,18,21-enoyl-CoA-c0 -> Acetyl-CoA-c0 + (4Z,7Z,10Z,13Z,16Z,19Z)-Docosahexaenoyl-CoA-c0  (c 8)
   Genes: HLX50_04290

38. R07953
   CoA-c0 + (6Z,9Z,12Z,15Z,18Z)-3-Oxotetracosapenta-6,9,12,15,18-enoyl-CoA-c0 -> Acetyl-CoA-c0 + (4Z,7Z,10Z,13Z,16Z)-Docosapentaenoyl-CoA-c0  (c 8)
   Genes: HLX50_04290

39. 3-Hydroxypropionyl-CoA hydro-lyase
   3-Hydroxypropanoyl-CoA-c0 -> Acrylyl-CoA-c0 + H2O-c0  (c 8)
   Genes: HLX50_09245

40. 3-Hydroxypropionyl-CoA hydro-lyase
   Acrylyl-CoA-c0 + H2O-c0 -> 3-Hydroxypropanoyl-CoA-c0  (c 8)
   Genes: HLX50_07975

Genes: HLX50_20500, HLX50_08465, HLX50_19205, HLX50_02140, HLX50_04245, HLX50_07185, HLX50_08315, HLX50_16200, HLX50_12040, HLX50_09245, HLX50_02015, HLX50_07825, HLX50_08110, HLX50_14995, HLX50_23655, HLX50_21085, HLX50_08530, HLX50_11260, HLX50_17800, HLX50_11675, HLX50_11670, HLX50_22645, HLX50_21920, HLX50_12585, HLX50_12185, HLX50_20740, HLX50_12190, HLX50_04980, HLX50_15330, HLX50_16180, HLX50_07270, HLX50_01315, HLX50_08790, HLX50_21035, HLX50_07360, HLX50_04830, HLX50_07975, HLX50_05355, HLX50_09775, HLX50_10420, HLX50_18945, HLX50_19225, HLX50_12195, HLX50_07960, HLX50_04270, HLX50_22380, HLX50_00165, HLX50_10105, HLX50_04290